One subsystem of AGORA2 Bacillus amyloliquefaciens TA208, a genome-scale metabolic model of Bacillus amyloliquefaciens TA208, version 2.01: 15 reactions and 13 genes.

- L-aspartate + H2O + O2 → Hydrogen peroxide + Ammonium + Oxaloacetate in the cytosol. L-aspartate oxidase (EC 1.4.3.16), encoded by BAMTA208_RS13135.
- L-aspartate + Fumarate → H+ + Iminoaspartate + Succinate in the cytosol. L-aspartate oxidase (EC 1.4.3.16), no gene assigned.
- Dihydroxyacetone phosphate + Iminoaspartate → 2 H2O + phosphate + quinolinate(2-) in the cytosol. quinolinate synthase (EC 4.1.99.-), encoded by BAMTA208_RS13125.
- 2 H+ + 5-Phospho-alpha-D-ribose 1-diphosphate + quinolinate(2-) → CO2 + Nicotinate D-ribonucleotide + Diphosphate in the cytosol. Nicotinate-Nucleotide Diphosphorylase (Carboxylating) (EC 2.4.2.19), encoded by BAMTA208_RS13130.
- ATP + H+ + Nicotinate D-ribonucleotide → Deamino-NAD+ + Diphosphate in the cytosol. Nicotinate-Nucleotide Adenylyltransferase (EC 2.7.7.1, 2.7.7.18), encoded by BAMTA208_RS12655.
- ATP + Deamino-NAD+ + Ammonium → AMP + H+ + NAD+ + Diphosphate in the cytosol. NAD synthase (nh3) (EC 6.3.1.5, 6.3.5.1), encoded by BAMTA208_RS01505.
- 5,6-Dimethylbenzimidazole + Nicotinate D-ribonucleotide → N1-(5-Phospho-alpha-D-ribosyl)-5,6-dimethylbenzimidazole + H+ + Nicotinate in the cytosol. Nicotinate-nucleotide dimethylbenzimidazole phosphoribosyltransferase (EC 2.4.2.21), no gene assigned.
- H+ + Nicotinate + 5-Phospho-alpha-D-ribose 1-diphosphate → Nicotinate D-ribonucleotide + Diphosphate in the cytosol. NAPRTase (EC 2.4.2.11), encoded by BAMTA208_RS15235.
- H2O + Nicotinate D-ribonucleotide → Nicotinate D-ribonucleoside + phosphate in the cytosol. Nicotinate D-Ribonucleotide Phosphohydrolase (EC 3.1.3.-, 3.1.3.5), encoded by BAMTA208_RS04365 or BAMTA208_RS03610.
- H+ + Nicotinate + alpha-D-Ribose 1-phosphate ⇌ Nicotinate D-ribonucleoside + phosphate in the cytosol. nucleotide phosphatase (EC 2.4.2.1), encoded by BAMTA208_RS07130 or BAMTA208_RS05250 or BAMTA208_RS00950.
- L-aspartate + O2 → Hydrogen peroxide + H+ + Iminoaspartate in the cytosol. L-aspartate oxidase (EC 1.4.3.16), encoded by BAMTA208_RS13135.
- ATP + NAD+ → ADP + H+ + NADP+ in the cytosol. NAD Kinase (EC 2.7.1.23), encoded by BAMTA208_RS11360.
- dTTP + NAD+ → dTDP + H+ + NADP+ in the cytosol. NAD kinase (dTTP) (EC 2.7.1.23), encoded by BAMTA208_RS11360.
- phosphate + N-Ribosylnicotinamide ⇌ H+ + Nicotinamide + alpha-D-Ribose 1-phosphate in the cytosol. Purine-Nucleoside Phosphorylase (EC 2.4.2.-, 2.4.2.1), encoded by (BAMTA208_RS00950 or BAMTA208_RS05250 or BAMTA208_RS07130) or BAMTA208_RS05250.
- H2O + Nicotinamide → Nicotinate + Ammonium in the cytosol. nicotinamidase (EC 3.5.1.19), encoded by BAMTA208_RS15240.

Genes: BAMTA208_RS13135, BAMTA208_RS11360, BAMTA208_RS01505, BAMTA208_RS15235, BAMTA208_RS15240, BAMTA208_RS12655, BAMTA208_RS13130, BAMTA208_RS07130, BAMTA208_RS05250, BAMTA208_RS00950, BAMTA208_RS04365, BAMTA208_RS03610, BAMTA208_RS13125

Subsystem: NAD metabolism